One subsystem of blankName (saracardoso/Metabolic_Models), a genome-scale metabolic model of Homo sapiens: 4 reactions and 2 genes.

1. Protoporphyrinogen Oxidase, Mitochondrial, EC 1.3.3.4
   3 O2 + 2 protoporphyrinogen IX => 6 H2O + 2 protoporphyrin  (mitochondria)
   Genes: PPOX
   Evidence: PMID 8771201
   MetaNetX MNXR103128

2. Ferrochelatase, Mitochondrial, EC 4.99.1.1
   Fe2+ + protoporphyrin => 2 H+ + heme  (mitochondria)
   Genes: FECH
   Evidence: PMID 7983009
   Rhea 22586, 22584; MetaNetX MNXR99471

3. Protoporphyrinogen Oxidase (Aerobic)
   1.5 O2 + protoporphyrinogen IX => 3 H2O + protoporphyrin  (cytosol)
   Evidence: PMID 21749716
   MetaNetX MNXR103128 Closed in the default model.

4. Ferrochelatase, Cytosol
   Fe2+ + protoporphyrin => 2 H+ + heme  (cytosol)
   Evidence: PMID 21749716
   MetaNetX MNXR99471

Subsystem: Heme synthesis